One subsystem of Halopseudomonas (zimmermann-kogadeeva-group/Practical_Metabolic_modelling), a genome-scale metabolic model of an organism or community that the file does not name: 4 reactions and 3 genes.
The model file names no subsystems; reactions are grouped by the subsystem or pathway that their identifiers have in BiGG, VMH, KEGG or MetaCyc, so a group may be only a fragment of its pathway.

reaction | equation | compartment | EC | gene rule | PMID
ABG4t2 | 4-aminobenzoate-glutamate [extracellular space] + H+ [extracellular space] -> 4-aminobenzoate-glutamate [cytosol] + H+ [cytosol] | several | - | FOUD01000008_1_32 | -
Chorismate transport inout via proton symport | Chorismate [extracellular space] + H+ [extracellular space] -> Chorismate [cytosol] + H+ [cytosol] | several | - | - | -
D sorbitol transport in via proton symport | H+ [extracellular space] + D-Sorbitol [extracellular space] -> H+ [cytosol] + D-Sorbitol [cytosol] | several | - | FOUD01000017_1_106 | -
Major Facilitator(MFS) TCDB:2.A.1.14.6 | Sodium [extracellular space] + Phosphate [extracellular space] -> Sodium [cytosol] + Phosphate [cytosol] | several | - | FOUD01000008_1_35 | -

Subsystem: Secondary transporters